Pathway: Protein export - Chlamydia trachomatis J/6276tet1
KEGG pathway ctjt03060
Organism: Chlamydia trachomatis J/6276tet1 (Prokaryotes > Bacteria > Chlamydiota > Chlamydia)
Genes are placed on KEGG's reference pathway by orthology. The organism may not use every step.
Class: Genetic Information Processing > Folding, sorting and degradation

The protein export is the active transport of proteins from the cytoplasm to the exterior of the cell, or to the periplasmic compartment in Gram-negative bacteria. The sec dependent pathway is the general protein export system that transports newly synthesized proteins into or across the cell membrane. The translocation channel is formed from a conserved trimeric membrane protein complex, called the Sec61/SecY complex. The twin-arginine translocation (Tat) pathway is another protein transport system that transports folded proteins in bacteria, archaea, and chloroplasts. Many Tat systems comprise three functionally different membrane proteins, TatA, TatB, and TatC, but TatA and TatE seem to have overlapping functions, with TatA having by far the more important role.

## Genes
secY (CTJTET1_02715): preprotein translocase subunit SecY [K03076]
secE (CTJTET1_01655): preprotein translocase subunit SecE [K03073]
secG (CTJTET1_01830): preprotein translocase subunit SecG [K03075]
CTJTET1_02360: bifunctional preprotein translocase subunit SecD/SecF [K12257]
yajC (CTJTET1_03965): preprotein translocase subunit YajC [K03210]
yajC (CTJTET1_04115): preprotein translocase subunit YajC [K03210]
CTJTET1_01305: putative inner membrane protein translocase component YidC [K03217]
secA (CTJTET1_03750): preprotein translocase subunit SecA [K03070; EC 7.4.2.8]
CTJTET1_00135: signal recognition particle, subunit FFH/SRP54 [K03106; EC 3.6.5.4]
CTJTET1_04555: Cell Division Protein [K03110]
CTJTET1_00110: signal peptidase I [K03100; EC 3.4.21.89]
lspA (CTJTET1_02135): lipoprotein signal peptidase [K03101; EC 3.4.23.36]
